Carbon metabolism - Corynebacterium sp. 22KM0430
KEGG pathway cork01200
Organism: Corynebacterium sp. 22KM0430
Projected from a reference pathway through KEGG orthologs, so not all of it need apply to this organism.
Only part of this genome's gene assignments is listed here.
Class: Pathway map

Carbon metabolism is the most basic aspect of life. This map presents an overall view of central carbon metabolism, where the number of carbons is shown for each compound denoted by a circle, excluding a cofactor (CoA, CoM, THF, or THMPT) that is replaced by an asterisk. The map contains carbon utilization pathways of glycolysis (map00010), pentose phosphate pathway (map00030), and citrate cycle (map00020), and six known carbon fixation pathways (map00710 and map00720) as well as some pathways of methane metabolism (map00680). The six carbon fixation pathways are: (1) reductive pentose phosphate cycle (Calvin cycle) in plants and cyanobacteria that perform oxygenic photosynthesis, (2) reductive citrate cycle in photosynthetic green sulfur bacteria and some chemolithoautotrophs, (3) 3-hydroxypropionate bi-cycle in photosynthetic green nonsulfur bacteria, two variants of 4-hydroxybutyrate pathways in Crenarchaeota called (4) hydroxypropionate-hydroxybutyrate cycle and (5) dicarboxylate-hydroxybutyrate cycle, and (6) reductive acetyl-CoA pathway in methanogenic bacteria.

Glycine cleavage system (module M00621, partly present)
(1) Glycine + Lipoylprotein => [Protein]-S8-aminomethyldihydrolipoyllysine + CO2. Reaction R03425.
(2) [Protein]-S8-aminomethyldihydrolipoyllysine + Tetrahydrofolate <=> Dihydrolipoylprotein + 5,10-Methylenetetrahydrofolate + Ammonia (R04125, EC 2.1.2.10). Catalysed by glycine cleavage system T protein (aminomethyltransferase): gcvT (OLX12_07815).
(3) Dihydrolipoylprotein => Lipoylprotein. Dihydrolipoylprotein + NAD+ <=> Lipoylprotein + NADH + H+ (R03815, EC 1.8.1.4). Catalysed by dihydrolipoyl dehydrogenase: lpdA (OLX12_01150).
(4) From the substrate of step 2: Glycine + Tetrahydrofolate => Ammonia + 5,10-Methylenetetrahydrofolate. Glycine + Tetrahydrofolate + NAD+ <=> 5,10-Methylenetetrahydrofolate + Ammonia + CO2 + NADH + H+ (R01221, EC 1.4.1.27). Catalysed by dihydrolipoyl dehydrogenase: lpdA; glycine cleavage system T protein (aminomethyltransferase): gcvT.

Pentose phosphate pathway, oxidative phase, glucose-6P => ribulose-5P (module M00006, partly present)
(1) beta-D-Glucose 6-phosphate => D-Glucono-1,5-lactone 6-phosphate. Reaction R02736 or R10907.
(2) D-Glucono-1,5-lactone 6-phosphate => 6-Phospho-D-gluconate. Reaction R02035.
(3) 6-Phospho-D-gluconate => D-Ribulose 5-phosphate. 6-Phospho-D-gluconate + NADP+ <=> D-Ribulose 5-phosphate + CO2 + NADPH + H+ (R01528, EC 1.1.1.44). Catalysed by 6-phosphogluconate dehydrogenase: gndA (OLX12_05435). Alternatively: 6-Phospho-D-gluconate + NAD+ <=> D-Ribulose 5-phosphate + CO2 + NADH + H+ (R10221, EC 1.1.1.343). Catalysed by 6-phosphogluconate dehydrogenase: gndA.

Further reactions
  D-Glyceraldehyde 3-phosphate <=> Glycerone phosphate (R01015, EC 5.3.1.1). Catalysed by triosephosphate isomerase (TIM): tpiA (OLX12_05950).
  Phosphoenolpyruvate => Pyruvate. ATP + Pyruvate <=> ADP + Phosphoenolpyruvate (R00200, EC 2.7.1.40). Catalysed by pyruvate kinase: pyk (OLX12_07290).
  Isocitrate => Glyoxylate. Isocitrate <=> Succinate + Glyoxylate (R00479, EC 4.1.3.1). Catalysed by isocitrate/methylisocitrate lyase: aceA (OLX12_04270).
  Pyruvate => Acetyl-CoA. Pyruvate + CoA + NAD+ <=> Acetyl-CoA + CO2 + NADH + H+ (R00209, EC 1.2.1.104). Catalysed by dihydrolipoyl dehydrogenase: lpdA.
  2-Oxoglutarate => Succinyl-CoA. 2-Oxoglutarate + CoA + NAD+ <=> Succinyl-CoA + CO2 + NADH + H+ (R08549, EC 1.2.1.105). Catalysed by dihydrolipoyl dehydrogenase: lpdA.
  L-Serine => Ammonia + Pyruvate. L-Serine <=> Pyruvate + Ammonia (R00220, EC 4.3.1.19). Catalysed by threonine dehydratase: ilvA (OLX12_07410).

Other genes on the map
  prpB (OLX12_02420): methylisocitrate lyase [K03417; EC 4.1.3.30]
